# Terpenoid backbone biosynthesis - Acidovorax sp. JMULE5
KEGG pathway aciv00900
Organism: Acidovorax sp. JMULE5 (Prokaryotes > Bacteria > Betaproteobacteria > Acidovorax)
Projected from a reference pathway through KEGG orthologs, so not all of it need apply to this organism.
Only part of this genome's gene assignments is listed here.
Class: Metabolism > Metabolism of terpenoids and polyketides

Terpenoids, also known as isoprenoids, are a large class of natural products consisting of isoprene (C5) units. There are two biosynthetic pathways, the mevalonate pathway and the non-mevalonate pathway or the MEP/DOXP pathway, for the terpenoid building blocks: isopentenyl diphosphate (IPP) and dimethylallyl diphosphate (DMAPP). The action of prenyltransferases then generates higher-order building blocks: geranyl diphosphate (GPP), farsenyl diphosphate (FPP), and geranylgeranyl diphosphate (GGPP), which are the precursors of monoterpenoids (C10), sesquiterpenoids (C15), and diterpenoids (C20), respectively. Condensation of these building blocks gives rise to the precursors of sterols (C30) and carotenoids (C40). The MEP/DOXP pathway is absent in higher animals and fungi, but in green plants the MEP/DOXP and mevalonate pathways co-exist in separate cellular compartments. The MEP/DOXP pathway, operating in the plastids, is responsible for the formation of essential oil monoterpenes and linalyl acetate, some sesquiterpenes, diterpenes, and carotenoids and phytol. The mevalonate pathway, operating in the cytosol, gives rise to triterpenes, sterols, and most sesquiterpenes.

## Reactions
- Acetyl-CoA <=> Acetoacetyl-CoA. 2 Acetyl-CoA <=> CoA + Acetoacetyl-CoA (R00238, EC 2.3.1.9). Catalysed by acetyl-CoA C-acetyltransferase: EXV95_05020, EXV95_12920.
- 2-C-Methyl-D-erythritol 4-phosphate => 4-(Cytidine 5'-diphospho)-2-C-methyl-D-erythritol. 2-C-Methyl-D-erythritol 4-phosphate + CTP <=> 4-(Cytidine 5'-diphospho)-2-C-methyl-D-erythritol + Diphosphate (R05633, EC 2.7.7.60). Catalysed by 2-C-methyl-D-erythritol 4-phosphate cytidylyltransferase: EXV95_01630.
- 4-(Cytidine 5'-diphospho)-2-C-methyl-D-erythritol => 2-Phospho-4-(cytidine 5'-diphospho)-2-C-methyl-D-erythritol. 4-(Cytidine 5'-diphospho)-2-C-methyl-D-erythritol + ATP <=> 2-Phospho-4-(cytidine 5'-diphospho)-2-C-methyl-D-erythritol + ADP (R05634, EC 2.7.1.148). Catalysed by 4-diphosphocytidyl-2-C-methyl-D-erythritol kinase: EXV95_22475.
- trans,trans-Farnesyl diphosphate => di-trans,poly-cis-Undecaprenyl diphosphate. trans,trans-Farnesyl diphosphate + 8 Isopentenyl diphosphate <=> di-trans,poly-cis-Undecaprenyl diphosphate + 8 Diphosphate (R06447, EC 2.5.1.31). Catalysed by undecaprenyl diphosphate synthase: uppS (EXV95_07795).
